iEC1364_W_unique_saku2 (ivanmm25/FLYCOP_tools): Methionine Metabolism
Organism: an organism or community that the file does not name
14 reactions and 14 genes.
The model file names no subsystems; reactions are grouped by the subsystem or pathway that their identifiers have in BiGG, VMH, KEGG or MetaCyc, so a group may be only a fragment of its pathway.

reaction | equation | compartment | EC | gene rule | PMID
S-adenosylhomocysteine nucleosidase | H2O + S-Adenosyl-L-homocysteine => Adenine + S-Ribosyl-L-homocysteine | cytosol | 3.2.2.9 | ECW_m0156 | -
S-ribosylhomocysteine cleavage enzyme | S-Ribosyl-L-homocysteine => L-Homocysteine + 4,5-dihydroxy-2,3-pentanedione | cytosol | 4.4.1.21 | ECW_m2885 | -
4,5-dihydroxy-2,3-pentanedione cyclization (spontaneous) | 4,5-dihydroxy-2,3-pentanedione => (2R,4S)-2-methyl-2,4-dihydroxydihydrofuran-3-one | cytosol | - | none (spontaneous) | -
(2R,4S)-2-methyl-2,3,3,4-tetrahydroxytetrahydrofuran synthesis (spontaneous) | H2O + (2R,4S)-2-methyl-2,4-dihydroxydihydrofuran-3-one => (2R,4S)-2-methyl-2,3,3,4-tetrahydroxytetrahydrofuran | cytosol | - | none (spontaneous) | -
4,5-dihydroxy-2,3-pentanedione cyclization (spontaneous) | 4,5-dihydroxy-2,3-pentanedione => H2O + 4-hydroxy-5-methyl-3(2H)-furanone | cytosol | - | none (spontaneous) | -
Methionine synthase | 5-Methyltetrahydrofolate + L-Homocysteine => L-Methionine + H+ + 5,6,7,8-Tetrahydrofolate | cytosol | 2.1.1.13 | ECW_m4378 or ECW_m4131 | -
Methionine adenosyltransferase | H2O + L-Methionine + ATP => Phosphate + Diphosphate + S-Adenosyl-L-methionine | cytosol | 2.5.1.6 | ECW_m3200 | -
Methionine oxidation (spontaneous) | L-Methionine + Hydrogen peroxide => H2O + L-Methionine Sulfoxide | cytosol | - | none (spontaneous) | -
L-methionine-S-oxide reductase | Reduced thioredoxin + L-Methionine Sulfoxide => H2O + L-Methionine + Oxidized thioredoxin | cytosol | 1.8.4.13, 1.8.4.14 | (ECW_m4582 and ECW_m2811) or (ECW_m4582 and ECW_m4079) or (ECW_m3823 and ECW_m2811) or (ECW_m3823 and ECW_m4079) | -
Methionine oxidation 2 (spontaneous) | L-Methionine + Hydrogen peroxide => H2O + L-methionine-R-sulfoxide | cytosol | - | none (spontaneous) | -
L-methionine-R-sulfoxide reductase | Reduced thioredoxin + L-methionine-R-sulfoxide => H2O + L-Methionine + Oxidized thioredoxin | cytosol | 1.8.4.14 | (ECW_m1947 and ECW_m2811) or (ECW_m1947 and ECW_m4079) | -
Homoserine O-succinyltransferase | Succinyl-CoA + L-Homoserine => CoA + O-Succinyl-L-homoserine | cytosol | 2.3.1.46 | ECW_m4372 | -
O-succinylhomoserine lyase (L-cysteine) | L-Cysteine + O-Succinyl-L-homoserine => H+ + L-Cystathionine + Succinate | cytosol | 2.5.1.48 | ECW_m4296 | -
Cystathionine b-lyase | H2O + L-Cystathionine => Ammonium + Pyruvate + L-Homocysteine | cytosol | 4.4.1.8 | ECW_m1788 or ECW_m3279 | -

Genes: ECW_m0156, ECW_m1788, ECW_m3279, ECW_m4372, ECW_m3200, ECW_m4378, ECW_m4131, ECW_m4582, ECW_m2811, ECW_m4079, ECW_m3823, ECW_m1947, ECW_m2885, ECW_m4296